28129.60 (emmamglass/Bacterial_Pathogens_GENRE_Database): Fatty acid biosynthesis
Organism: Prevotella denticola
45 reactions and 21 genes.
The model file names no subsystems; reactions are grouped by the subsystem or pathway that their identifiers have in BiGG, VMH, KEGG or MetaCyc, so a group may be only a fragment of its pathway.
Gene identifiers with a prefix, such as pje:CRM71_11810, appear to be sequence matches in KEGG and can belong to other species.

1. Fatty-Acid Synthase, EC 2.3.1.85, 2.3.1.86, 4.2.1.58
   (R)-3-Hydroxyoctanoyl-[acyl-carrier protein] ⇌ (2E)-Octenoyl-[acp] + H2O  (cytosol)
   Genes: pje:CRM71_11810 or cgn:OK18_06145 or pdn:HMPREF9137_0004

2. Enoyl-[Acyl-Carrier-Protein] Reductase (Nadph) (N-C8:0), EC 1.3.1.10, 1.3.1.39, 2.3.1.85
   NADPH + H+ + (2E)-Octenoyl-[acp] ⇌ NADP + Octanoyl-ACP  (cytosol)
   Genes: pdn:HMPREF9137_0362

3. Fatty-Acyl-Acp Hydrolase (N-C8:0), EC 3.1.2.-, 3.1.2.14
   H2O + Octanoyl-ACP ⇌ octanoate + H+ + ACP  (cytosol)
   Genes: pdn:HMPREF9137_1435

4. Fatty-Acyl-Acp Hydrolase (N-C10:0), EC 3.1.2.-, 3.1.2.14
   Decanoyl-ACP + H2O ⇌ Decanoate + H+ + ACP  (cytosol)
   Genes: pdn:HMPREF9137_1435

5. 3.1.2.21-RXN, EC 3.1.2.14
   H2O + Dodecanoyl-ACP ⇌ ddca + H+ + ACP  (cytosol)
   Genes: pdn:HMPREF9137_1435

6. 3-oxo-hexanoyl-[acyl-carrier protein] synthase, EC 2.3.1.179, 2.3.1.180, 2.3.1.41
   Butyryl-ACP + Malonyl-acyl-carrierprotein- ⇌ 3-Oxohexanoyl-[acp] + CO2 + ACP  (cytosol)
   Genes: pdn:HMPREF9137_2066 or pdn:HMPREF9137_2056 or aok:A3BBH6_12050 or pdn:HMPREF9137_0496 or pdn:HMPREF9137_2064

7. 3-Hydroxyhexanoyl-[Acyl-Carrier Protein] Reductase, EC 1.1.1.100, 2.3.1.85, 2.3.1.86
   NADP + D-3-Hydroxyhexanoyl-[acp] ⇌ NADPH + 3-Oxohexanoyl-[acp]  (cytosol)
   Genes: pdn:HMPREF9137_0173 or pdn:HMPREF9137_2055 or bfg:BF638R_1554

8. 3-oxoacyl-[acyl-carrier-protein] synthase, EC 2.3.1.179, 2.3.1.180, 2.3.1.41
   Myristoyl-ACP + Malonyl-acyl-carrierprotein- ⇌ 3-oxohexadecanoyl-acp + CO2 + ACP  (cytosol)
   Genes: pdn:HMPREF9137_2066 or pdn:HMPREF9137_2056 or aok:A3BBH6_12050 or pdn:HMPREF9137_0496 or pdn:HMPREF9137_2064

9. (3R)-3-Hydroxypalmitoyl-[acyl-carrier-protein]:NADP+ oxidoreductase, EC 1.1.1.100, 2.3.1.85, 2.3.1.86
   NADP + 2 H+ + R-3-hydroxypalmitoyl-acyl-carrierprotein- ⇌ NADPH + 3-oxohexadecanoyl-acp  (cytosol)
   Genes: pdn:HMPREF9137_0173 or pdn:HMPREF9137_2055 or bfg:BF638R_1554

10. 3-oxo-decanoyl-[acyl-carrier protein] synthase, EC 2.3.1.179, 2.3.1.180, 2.3.1.41
   Octanoyl-ACP + Malonyl-acyl-carrierprotein- ⇌ 3-oxodecanoyl-acp + CO2 + ACP  (cytosol)
   Genes: pdn:HMPREF9137_2066 or pdn:HMPREF9137_2056 or aok:A3BBH6_12050 or pdn:HMPREF9137_0496 or pdn:HMPREF9137_2064

11. (3R)-3-Hydroxydecanoyl-[acyl-carrier-protein]:NADP+ oxidoreductase, EC 1.1.1.100, 2.3.1.85, 2.3.1.86
   NADP + (R)-3-Hydroxydecanoyl-[acyl-carrier protein] ⇌ NADPH + H+ + 3-oxodecanoyl-acp  (cytosol)
   Genes: pdn:HMPREF9137_0173 or pdn:HMPREF9137_2055 or bfg:BF638R_1554

12. Beta-Ketoacyl-Acp Synthetase, EC 2.3.1.179, 2.3.1.180, 2.3.1.41
   Dodecanoyl-ACP + Malonyl-acyl-carrierprotein- ⇌ 3-oxotetradecanoyl-acp + CO2 + ACP  (cytosol)
   Genes: pdn:HMPREF9137_2066 or pdn:HMPREF9137_2056 or aok:A3BBH6_12050 or pdn:HMPREF9137_0496 or pdn:HMPREF9137_2064

13. 3-Oxo-Meristoyl-[Acyl-Carrier Protein] Reductase, EC 1.1.1.100, 2.3.1.85, 2.3.1.86
   NADP + HMA ⇌ NADPH + 3-oxotetradecanoyl-acp  (cytosol)
   Genes: pdn:HMPREF9137_0173 or pdn:HMPREF9137_2055 or bfg:BF638R_1554

14. 3-oxo-octanoyl-[acyl-carrier protein] synthase, EC 2.3.1.179, 2.3.1.180, 2.3.1.41
   Hexanoyl-ACP + H+ + Malonyl-acyl-carrierprotein- ⇌ 3-oxooctanoyl-acp + CO2 + ACP  (cytosol)
   Genes: pdn:HMPREF9137_2066 or pdn:HMPREF9137_2056 or aok:A3BBH6_12050 or pdn:HMPREF9137_0496 or pdn:HMPREF9137_2064

15. (3R)-3-Hydroxyoctanoyl-[acyl-carrier-protein]:NADP+ oxidoreductase, EC 1.1.1.100, 2.3.1.85, 2.3.1.86
   NADP + (R)-3-Hydroxyoctanoyl-[acyl-carrier protein] ⇌ NADPH + H+ + 3-oxooctanoyl-acp  (cytosol)
   Genes: pdn:HMPREF9137_0173 or pdn:HMPREF9137_2055 or bfg:BF638R_1554

16. Acetoacetyl-[Acyl-Carrier Protein] Synthase, EC 2.3.1.179, 2.3.1.180, 2.3.1.41
   Acetyl-ACP + Malonyl-acyl-carrierprotein- ⇌ Acetoacetyl-ACP + CO2 + ACP  (cytosol)
   Genes: pdn:HMPREF9137_2066 or pdn:HMPREF9137_2056 or aok:A3BBH6_12050 or pdn:HMPREF9137_0496 or pdn:HMPREF9137_2064

17. (3R)-3-Hydroxybutanoyl-[acyl-carrier protein]:NADP+ oxidoreductase, EC 1.1.1.100, 2.3.1.85, 2.3.1.86
   NADP + (R)-3-Hydroxybutanoyl-[acyl-carrier protein] ⇌ NADPH + Acetoacetyl-ACP  (cytosol)
   Genes: pdn:HMPREF9137_0173 or pdn:HMPREF9137_2055 or bfg:BF638R_1554

18. 3-oxo-dodecanoyl-[acyl-carrier protein] synthase, EC 2.3.1.179, 2.3.1.180, 2.3.1.41
   Decanoyl-ACP + Malonyl-acyl-carrierprotein- ⇌ 3-oxododecanoyl-acp + CO2 + ACP  (cytosol)
   Genes: pdn:HMPREF9137_2066 or pdn:HMPREF9137_2056 or aok:A3BBH6_12050 or pdn:HMPREF9137_0496 or pdn:HMPREF9137_2064

19. 3-Oxo-Dodecanoyl-[Acyl-Carrier Protein] Reductase, EC 1.1.1.100, 2.3.1.85, 2.3.1.86
   NADP + D-3-Hydroxydodecanoyl-[acp] ⇌ NADPH + 3-oxododecanoyl-acp  (cytosol)
   Genes: pdn:HMPREF9137_0173 or pdn:HMPREF9137_2055 or bfg:BF638R_1554

20. 3-Oxoacyl-[Acyl-Carrier-Protein] Synthase Homolog, EC 2.3.1.-, 2.3.1.179, 2.3.1.41
   hexadecanoyl-acp + H+ + Malonyl-acyl-carrierprotein- ⇌ 3-Oxostearoyl-[acp] + CO2 + ACP  (cytosol)
   Genes: pdn:HMPREF9137_2066 or pdn:HMPREF9137_2056 or aok:A3BBH6_12050 or pdn:HMPREF9137_0496 or pdn:HMPREF9137_2064

21. FabD, EC 2.3.1.39, 2.3.1.85, 2.3.1.86
   Malonyl-CoA + H+ + ACP ⇌ CoA + Malonyl-acyl-carrierprotein-  (cytosol)
   Genes: pdn:HMPREF9137_1911

22. Oleoyl-[acyl-carrier-protein] hydrolase, EC 2.3.1.85, 3.1.2.14
   H2O + hexadecanoyl-acp ⇌ Palmitate + ACP  (cytosol)

23. Acyl-Coenzyme A Ligase, EC 6.2.1.3
   Palmitate + ATP + CoA → Palmitoyl-CoA + PPi + AMP + H+  (cytosol)
   Genes: cdy:F3K33_18190 or pdn:HMPREF9137_0351 or pdn:HMPREF9137_1306 or bgm:CAL15_20670 or poc:NCTC13071_01094 or ipo:Ilyop_2170 or pdn:HMPREF9137_1307

24. 3-oxoacyl-[acyl-carrier-protein] reductase, EC 1.1.1.100
   NADPH + H+ + 3-Oxostearoyl-[acp] ⇌ NADP + 3-Hydroxystearoyl-[acp]  (cytosol)
   Genes: pdn:HMPREF9137_0173 or pdn:HMPREF9137_2055 or bfg:BF638R_1554

25. 3-Hydroxyacyl-Thioester Dehydratase, EC 4.2.1.-
   3-Hydroxystearoyl-[acp] ⇌ (2E)-Octadecenoyl-[acp] + H2O  (cytosol)
   Genes: pje:CRM71_11810 or cgn:OK18_06145

26. Trans-Octadec-2-Enoyl-[Acyl-Carrier-Protein] Reductase, EC 1.3.1.-, 1.3.1.9
   Stearoyl-[acyl-carrier protein] + NAD ⇌ NADH + H+ + (2E)-Octadecenoyl-[acp]  (cytosol)
   Genes: pdn:HMPREF9137_0362

27. Trans Oct-2-Enoyl-[Acp] Reductase, EC 1.3.1.9, 2.3.1.86
   NAD + Octanoyl-ACP ⇌ NADH + H+ + (2E)-Octenoyl-[acp]  (cytosol)
   Genes: pdn:HMPREF9137_0362

28. Fatty-Acid Synthase, EC 2.3.1.85, 2.3.1.86, 4.2.1.58
   D-3-Hydroxyhexanoyl-[acp] ⇌ (2E)-Hexenoyl-[acp] + H2O  (cytosol)
   Genes: pje:CRM71_11810 or cgn:OK18_06145 or pdn:HMPREF9137_0004

29. Enoyl-[Acyl-Carrier-Protein] Reductase (Nadph) (N-C6:0), EC 1.3.1.10, 1.3.1.39, 2.3.1.85
   NADPH + H+ + (2E)-Hexenoyl-[acp] ⇌ NADP + Hexanoyl-ACP  (cytosol)
   Genes: pdn:HMPREF9137_0362

30. Trans Hex-2-Enoyl-[Acp]-Reductase, EC 1.3.1.9, 2.3.1.86
   NAD + Hexanoyl-ACP ⇌ NADH + H+ + (2E)-Hexenoyl-[acp]  (cytosol)
   Genes: pdn:HMPREF9137_0362

31. Fatty-Acid Synthase, EC 2.3.1.85, 2.3.1.86, 4.2.1.58
   (R)-3-Hydroxydecanoyl-[acyl-carrier protein] ⇌ (2E)-Decenoyl-[acp] + H2O + H+  (cytosol)
   Genes: pje:CRM71_11810 or cgn:OK18_06145 or pdn:HMPREF9137_0004

32. 2enoyl-acp reductase (c10:0), EC 1.3.1.9, 2.3.1.86
   NAD + Decanoyl-ACP ⇌ NADH + 2 H+ + (2E)-Decenoyl-[acp]  (cytosol)
   Genes: pdn:HMPREF9137_0362

33. Enoyl-[Acyl-Carrier-Protein] Reductase (Nadph) (N-C10:0), EC 1.3.1.10, 2.3.1.85
   NADPH + 2 H+ + (2E)-Decenoyl-[acp] ⇌ NADP + Decanoyl-ACP  (cytosol)
   Genes: pdn:HMPREF9137_0362

34. Crotonoyl-[Acyl-Carrier-Protein] Hydratase, EC 4.2.1.58
   (R)-3-Hydroxybutanoyl-[acyl-carrier protein] ⇌ But-2-enoyl-[acyl-carrier protein] + H2O  (cytosol)
   Genes: pje:CRM71_11810 or cgn:OK18_06145 or pdn:HMPREF9137_0004

35. 2enoyl-acp reductase (c4:0), EC 1.3.1.9, 2.3.1.86
   NAD + Butyryl-ACP ⇌ NADH + 2 H+ + But-2-enoyl-[acyl-carrier protein]  (cytosol)
   Genes: pdn:HMPREF9137_0362

36. Enoyl-[Acyl-Carrier-Protein] Reductase (Nadph) (N-C4:0), EC 1.3.1.10
   NADPH + 2 H+ + But-2-enoyl-[acyl-carrier protein] ⇌ NADP + Butyryl-ACP  (cytosol)
   Genes: pdn:HMPREF9137_0362

37. Fatty-Acid Synthase, EC 2.3.1.85, 2.3.1.86, 4.2.1.58
   D-3-Hydroxydodecanoyl-[acp] ⇌ (2E)-Dodecenoyl-[acp] + H2O  (cytosol)
   Genes: pje:CRM71_11810 or cgn:OK18_06145 or pdn:HMPREF9137_0004

38. Trans Dodec-2-Enoyl-[Acp] Reductase, EC 1.3.1.9, 2.3.1.86
   NAD + Dodecanoyl-ACP ⇌ NADH + 2 H+ + (2E)-Dodecenoyl-[acp]  (cytosol)
   Genes: pdn:HMPREF9137_0362

39. Enoyl-[Acyl-Carrier-Protein] Reductase (Nadph) (N-C12:0), EC 1.3.1.10, 1.3.1.39, 2.3.1.85
   NADPH + 2 H+ + (2E)-Dodecenoyl-[acp] ⇌ NADP + Dodecanoyl-ACP  (cytosol)
   Genes: pdn:HMPREF9137_0362

40. Fatty-Acid Synthase, EC 2.3.1.85, 2.3.1.86, 4.2.1.59
   HMA ⇌ (2E)-Tetradecenoyl-[acp] + H2O  (cytosol)
   Genes: pje:CRM71_11810 or cgn:OK18_06145 or pdn:HMPREF9137_0004

41. C-acyltransferase(decarboxylating, oxoacyl- and enoyl-reducing), EC 1.3.1.9, 2.3.1.86
   NAD + Myristoyl-ACP ⇌ NADH + 2 H+ + (2E)-Tetradecenoyl-[acp]  (cytosol)
   Genes: pdn:HMPREF9137_0362

42. C-acyltransferase(decarboxylating, oxoacyl- and enoyl-reducing and, EC 1.3.1.10, 2.3.1.85
   NADP + Myristoyl-ACP ⇌ NADPH + 2 H+ + (2E)-Tetradecenoyl-[acp]  (cytosol)
   Genes: pdn:HMPREF9137_0362

43. Fatty-Acid Synthase, EC 2.3.1.85, 2.3.1.86, 4.2.1.61
   R-3-hydroxypalmitoyl-acyl-carrierprotein- + 2 H+ ⇌ (2E)-Hexadecenoyl-[acp] + H2O  (cytosol)
   Genes: pje:CRM71_11810 or cgn:OK18_06145 or pdn:HMPREF9137_0004

44. Hexadecanoyl-[Acyl-Carrier Protein:Malonyl-Coa, EC 1.3.1.10, 2.3.1.85
   NADPH + H+ + (2E)-Hexadecenoyl-[acp] ⇌ NADP + hexadecanoyl-acp  (cytosol)
   Genes: pdn:HMPREF9137_0362

45. 2enoyl-acp reductase (c16:0), EC 1.3.1.9, 2.3.1.86
   NAD + hexadecanoyl-acp ⇌ NADH + H+ + (2E)-Hexadecenoyl-[acp]  (cytosol)
   Genes: pdn:HMPREF9137_0362